NAD(P)/NADPH interconversion in Brevundimonas naejangsanensis
Subsystem of Brevundimonas-naejangsanensis (paromita98/RECONSTRUCTION-OF-GENOME-SCALE-METABOLIC-MODEL), a genome-scale metabolic model of Brevundimonas naejangsanensis. It holds 10 reactions and 5 genes.

reaction | equation | compartment | EC | gene rule | PMID
ATP:NAD+ 2'-phosphotransferase | ATP + NAD -> H+ + ADP + NADP | cytosol | 2.7.1.23 | NZ_CP032707_1_2176861_2176166 | -
ATP:NADH 2'-phosphotransferase | ATP + NADH -> H+ + ADP + NADPH | cytosol | 2.7.1.86, 2.7.1.96 | - | -
quinone reductase | H+ + NADH + Menaquinone 7 -> NAD + mql7 | cytosol | 1.6.5.2 | NZ_CP032707_1_2667217_2666618 | -
NADH:ubiquinone oxidoreductase | H+ + NADH + Q -> NAD + QH2 | cytosol | 1.6.5.9 | NZ_CP032707_1_2890035_2888701 and NZ_CP032707_1_2895007_2894015 and NZ_CP032707_1_2898381_2897185 | -
quinone reductase | H+ + NADH + 2-Demethylmenaquinone 8 -> NAD + 2-Demethylmenaquinol 8 | cytosol | 1.6.5.2 | NZ_CP032707_1_2667217_2666618 | -
NAD kinase (GTP) | NAD + GTP -> H+ + NADP + GDP | cytosol | 2.7.1.23 | NZ_CP032707_1_2176861_2176166 | -
NAD kinase (dATP) | NAD + dATP -> H+ + NADP + dADP | cytosol | 2.7.1.23 | NZ_CP032707_1_2176861_2176166 | -
NAD kinase (dGTP) | NAD + dGTP -> H+ + NADP + dGDP | cytosol | 2.7.1.23 | NZ_CP032707_1_2176861_2176166 | -
NAD kinase (dCTP) | NAD + dCTP -> H+ + NADP + dCDP | cytosol | 2.7.1.23 | NZ_CP032707_1_2176861_2176166 | -
NAD kinase (dTTP) | NAD + TTP -> H+ + NADP + dTDP | cytosol | 2.7.1.23 | NZ_CP032707_1_2176861_2176166 | -